KBase model GCF_000747345.1: Phenylalanine metabolism
Organism: Bacillus sp. X1(2014)
4 reactions and 5 genes.
The model file names no subsystems; reactions are grouped by the subsystem or pathway that their identifiers have in BiGG, VMH, KEGG or MetaCyc, so a group may be only a fragment of its pathway.

- H2O + H+ + 2-Phenylacetamide <=> NH3 + PACT in the cytosol. 2-phenylacetamide amidohydrolase (EC 3.5.1.4), encoded by HW35_RS13460.
- NAD + 4 H+ + (3S)-3-Hydroxyadipyl-CoA <=> NADH + 3-Oxoadipyl-CoA in the cytosol. (S)-3-hydroxyacyl-CoA:NAD+ oxidoreductase (EC 1.1.1.157, 1.1.1.35), encoded by HW35_RS12690 and HW35_RS06780.
- Pyruvate + Acetaldehyde <=> 4-Hydroxy-2-oxovalerate in the cytosol. 4-hydroxy-2-oxopentanoate pyruvate-lyase (acetaldehyde-forming) (EC 4.1.3.39), encoded by HW35_RS12425.
- 2-Oxoglutarate + L-Phenylalanine <=> L-Glutamate + Phenylpyruvate in the cytosol. L-Phenylalanine:2-oxoglutarate aminotransferase (EC 2.6.1.1, 2.6.1.5, 2.6.1.57), encoded by HW35_RS03125.

Genes: HW35_RS13460, HW35_RS12690, HW35_RS06780, HW35_RS12425, HW35_RS03125